Purine metabolism in Bacillus amyloliquefaciens IT-45
Subsystem of Path2Models BMID000000142558, a genome-scale metabolic model of Bacillus amyloliquefaciens IT-45. It holds 80 reactions and 64 genes.
The model assigns no subsystems; reactions are grouped by the KEGG pathway of their KEGG reaction, so a group may be only a fragment of its pathway. Arrows are two-way because the pipeline did not curate directions.

- pyruvate + ATP <-> H(+) + ADP + phosphoenolpyruvate in the intracellular. ATP:pyruvate 2-O-phosphotransferase (EC 2.7.1.40), encoded by KSO_005915 or KSO_008975 or KSO_002930 or KSO_010665 or KSO_015575. KEGG R00200.
- H(+) + pyruvate + GTP <-> H(+) + GDP(2-) + phosphoenolpyruvate in the intracellular. GTP:pyruvate 2-O-phosphotransferase (EC 2.7.1.40), encoded by KSO_005915 or KSO_008975. KEGG R00430.
- thioredoxin + GDP(2-) <-> thioredoxin disulfide + H2O + dGDP in the intracellular. 2'-Deoxyguanosine 5'-diphosphate:oxidized-thioredoxin 2'-oxidoreductase (EC 1.17.4.1), encoded by KSO_010740 or KSO_010745. KEGG R02019.
- dGDP + ADP <-> ATP + dGMP(2-) in the intracellular. ATP:dGMP phosphotransferase (EC 2.7.4.12, 2.7.4.8), encoded by KSO_011600. KEGG R02090.
- H2O + dGMP(2-) <-> 2'-deoxyguanosine + phosphate in the intracellular. 2'-Deoxyguanosine 5'-monophosphate phosphohydrolase (EC 3.1.3.2, 3.1.3.31, 3.1.3.5, 3.1.3.6, 3.6.1.11), encoded by KSO_015150 or KSO_019335. KEGG R01968.
- guanine + 2-deoxy-alpha-D-ribose 1-phosphate(2-) <-> 2'-deoxyguanosine + phosphate in the intracellular. Deoxyguanosine:orthophosphate ribosyltransferase (EC 2.4.2.1, 2.4.2.4), encoded by KSO_008600 or KSO_009635. KEGG R01969.
- H(+) + dGMP(2-) + ADP <-> ATP + 2'-deoxyguanosine in the intracellular. ATP:deoxyguanosine 5'-phosphotransferase (EC 2.7.1.113, 2.7.1.74), encoded by KSO_019330 or KSO_015150 or KSO_019335. KEGG R01967.
- H2O + dGTP(3-) <-> H(+) + diphosphate(3-) + dGMP(2-) in the intracellular. 2'-Deoxyguanosine 5'-triphosphate diphosphohydrolase (EC 3.5.4.25, 3.6.1.-, 3.6.1.19, 3.6.1.23, 3.6.1.55, 3.6.1.56), encoded by KSO_006335. KEGG R01855.
- H2O + L-glutamine zwitterion + 5-phosphoribosyl diphosphate <-> diphosphate(3-) + 5-phosphonato-D-ribosylaminium(1-) + L-glutamate in the intracellular. 5-phosphoribosylamine:diphosphate phospho-alpha-D-ribosyltransferase (glutamate-amidating) (EC 2.4.2.14), encoded by KSO_016325. KEGG R01072.
- H2O + 5'-xanthylate(2-) + ATP + L-glutamine zwitterion <-> 2 H(+) + diphosphate(3-) + GMP(3-) + AMP + L-glutamate in the intracellular. Xanthosine-5'-phosphate:L-glutamine amido-ligase (AMP-forming) (EC 6.3.4.1, 6.3.5.2), encoded by KSO_016395. KEGG R01231.
- H2O + ATP + L-glutamine zwitterion + N(2)-formyl-N(1)-(5-phospho-D-ribosyl)glycinamide(2-) <-> H(+) + 2-(Formamido)-N1-(5-prime-phosphoribosyl)acetamidine + ADP + L-glutamate + phosphate in the intracellular. 5'-Phosphoribosylformylglycinamide:L-glutamine amido-ligase (ADP-forming) (EC 6.3.5.3), encoded by KSO_016330 or KSO_016335 or KSO_016340. KEGG R04463.
- H(+) + ATP + 2-(Formamido)-N1-(5-prime-phosphoribosyl)acetamidine <-> H(+) + 5-amino-1-(5-phosphonato-D-ribosyl)imidazol-3-ium + ADP + phosphate in the intracellular. 2-(Formamido)-N1-(5-phosphoribosyl)acetamidine cyclo-ligase (ADP-forming) (EC 6.3.3.1), encoded by KSO_016320. KEGG R04208.
- 2 H(+) + 5-carboxylatoamino-1-(5-O-phosphonato-D-ribosyl)imidazole(3-) + ADP + phosphate <-> ATP + 5-amino-1-(5-phosphonato-D-ribosyl)imidazol-3-ium + bicarbonate in the intracellular. 5-amino-1-(5-phospho-D-ribosyl)imidazole:carbon-dioxide ligase (ADP-forming) (EC 6.3.4.18), encoded by KSO_016355. KEGG R07404.
- 2 H(+) + GMP(3-) + NADPH <-> IMP(2-) + NH4(+) + NADP(+) in the intracellular. inosine-5'-phosphate:NADP+ oxidoreductase (aminating) (EC 1.6.6.8, 1.7.1.7), encoded by KSO_004550. KEGG R01134.
- H(+) + IMP(2-) + L-aspartate(1-) + GTP <-> 2 H(+) + GDP(2-) + N(6)-(1,2-dicarboxylatoethyl)-AMP(4-) + phosphate in the intracellular. IMP:L-aspartate ligase (GDP-forming) (EC 6.3.4.4), encoded by KSO_000355. KEGG R01135.
- AMP + fumarate(2-) <-> N(6)-(1,2-dicarboxylatoethyl)-AMP(4-) in the intracellular. N6-(1,2-dicarboxyethyl)AMP AMP-lyase (fumarate-forming) (EC 4.3.2.2), encoded by KSO_016350. KEGG R01083.
- H(+) + GMP(3-) + ATP <-> GDP(2-) + ADP in the intracellular. ATP:GMP phosphotransferase (EC 2.7.4.8), encoded by KSO_011600. KEGG R00332.
- A 3'-phosphopolynucleotide + phosphate <-> GDP(2-) + A 3'-phosphopolynucleotide in the intracellular. polyribonucleotide:phosphate guanylyltransferase (EC 2.7.7.8), encoded by KSO_011085. KEGG R00439.
- A 3'-phosphopolynucleotide + phosphate <-> A 3'-phosphopolynucleotide + ADP in the intracellular. polyribonucleotide:phosphate adenylyltransferase (EC 2.7.7.8), encoded by KSO_011085. KEGG R00437.
- ATP + A 3'-phosphopolynucleotide <-> diphosphate(3-) + A 3'-phosphopolynucleotide in the intracellular. ATP:polynucleotide adenylyltransferase (EC 2.7.7.19, 2.7.7.48, 2.7.7.6), encoded by KSO_001865 or KSO_011595 or KSO_018685 or KSO_018860 or KSO_018865. KEGG R00435.
- A 3'-phosphopolynucleotide + GTP <-> diphosphate(3-) + A 3'-phosphopolynucleotide in the intracellular. GTP:RNA guanylyltransferase (DNA-directed) (EC 2.7.7.48, 2.7.7.6), encoded by KSO_001865 or KSO_011595 or KSO_018685 or KSO_018860 or KSO_018865. KEGG R00441.
- diphosphate(3-) + DNA <-> dATP + DNA in the intracellular. Deoxyadenosine 5'-triphosphate:DNA deoxynucleotidyltransferase (DNA-directed) (EC 2.7.7.7), encoded by KSO_005890 or KSO_005970 or KSO_007455 or KSO_011140 or KSO_019245 or KSO_019310 or KSO_019400. KEGG R00375.
- ATP + dADP <-> dATP + ADP in the intracellular. ATP:dADP phosphotransferase (EC 2.7.4.6), encoded by KSO_008975 or KSO_005915. KEGG R01137.
- pyruvate + dATP <-> H(+) + dADP + phosphoenolpyruvate in the intracellular. dATP:pyruvate 2-O-phosphotransferase (EC 2.7.1.40), encoded by KSO_005915 or KSO_008975. KEGG R01138.
- thioredoxin + ADP <-> thioredoxin disulfide + H2O + dADP in the intracellular. 2'-Deoxyadenosine 5'-diphosphate:oxidized-thioredoxin 2'-oxidoreductase (EC 1.17.4.1), encoded by KSO_010740 or KSO_010745. KEGG R02017.
- dADP + ADP <-> ATP + dAMP in the intracellular. ATP:dAMP phosphotransferase (EC 2.7.4.11, 2.7.4.3), encoded by KSO_018715. KEGG R01547.
- H2O + dAMP <-> 2'-deoxyadenosine + phosphate in the intracellular. 2'-Deoxyadenosine 5'-monophosphate phosphohydrolase (EC 3.1.3.5), encoded by KSO_015150 or KSO_019335. KEGG R02088.
- H(+) + dAMP + ADP <-> ATP + 2'-deoxyadenosine in the intracellular. ATP:deoxyadenosine 5'-phosphotransferase (EC 2.7.1.74, 2.7.1.76), encoded by KSO_019335 or KSO_015150. KEGG R02089.
- adenine + 2-deoxy-alpha-D-ribose 1-phosphate(2-) <-> 2'-deoxyadenosine + phosphate in the intracellular. Deoxyadenosine:orthophosphate ribosyltransferase (EC 2.4.2.1, 2.4.2.4), encoded by KSO_008600 or KSO_009635. KEGG R02557.
- pyruvate + dGTP(3-) <-> H(+) + dGDP + phosphoenolpyruvate in the intracellular. dGTP:pyruvate 2-O-phosphotransferase (EC 2.7.1.40), encoded by KSO_005915 or KSO_008975. KEGG R01858.
- H(+) + ATP + dGDP <-> dGTP(3-) + ADP in the intracellular. ATP:dGDP phosphotransferase (EC 2.7.4.6), encoded by KSO_008975 or KSO_005915. KEGG R01857.
- diphosphate(3-) + DNA <-> dGTP(3-) + DNA in the intracellular. Deoxyguanosine 5'-triphosphate:DNA deoxynucleotidyltransferase (DNA-directed) (EC 2.7.7.7), encoded by KSO_005890 or KSO_005970 or KSO_007455 or KSO_011140 or KSO_019245 or KSO_019310 or KSO_019400. KEGG R00376.
- adenine + 5-phosphoribosyl diphosphate <-> diphosphate(3-) + AMP in the intracellular. AMP:diphosphate phospho-D-ribosyltransferase (EC 2.4.2.7, 2.4.2.8), encoded by KSO_006705. KEGG R00190.
- 2 H(+) + diphosphate(3-) + GMP(3-) + AMP <-> NH4(+) + 5'-xanthylate(2-) + ATP in the intracellular. Xanthosine-5'-phosphate:ammonia ligase (AMP-forming) (EC 6.3.4.1, 6.3.5.2), encoded by KSO_016395. KEGG R01230.
- 2 H(+) + H2O + allantoate <-> CO(2) + NH4(+) + (S)-2-ureidoglycine in the intracellular. allantoate amidinohydrolase (decarboxylating) (EC 3.5.3.9), encoded by KSO_004360. KEGG R02423.
- 2 H(+) + urea + H2O <-> CO(2) + 2 NH4(+) in the intracellular. Urea amidohydrolase (EC 3.5.1.5), encoded by KSO_002115 or KSO_002120 or KSO_002125. KEGG R00131.
- H(+) + adenine + H2O <-> NH4(+) + hypoxanthine in the intracellular. Adenine aminohydrolase (EC 3.5.4.2), encoded by KSO_012230 or KSO_016295. KEGG R01244.
- hypoxanthine + 2-deoxy-alpha-D-ribose 1-phosphate(2-) <-> phosphate + 2'-deoxyinosine in the intracellular. Deoxyinosine:orthophosphate ribosyltransferase (EC 2.4.2.1, 2.4.2.4), encoded by KSO_008600 or KSO_009635. KEGG R02748.
- hypoxanthine + 5-phosphoribosyl diphosphate <-> diphosphate(3-) + IMP(2-) in the intracellular. IMP:diphosphate phospho-D-ribosyltransferase (EC 2.4.2.8), encoded by KSO_019060. KEGG R01132.
- inosine + phosphate <-> IMP(2-) + H2O in the intracellular. Inosine 5'-monophosphate phosphohydrolase (EC 3.1.3.1, 3.1.3.31, 3.1.3.5), encoded by KSO_015150. KEGG R01126.
- H(+) + NADH(2-) + 5'-xanthylate(2-) <-> IMP(2-) + H2O + NAD(+) in the intracellular. IMP:NAD+ oxidoreductase (EC 1.1.1.205), encoded by KSO_019365. KEGG R01130.
- H2O + ITP(3-) <-> H(+) + diphosphate(3-) + IMP(2-) in the intracellular. Inosine 5'-triphosphate pyrophosphohydrolase (EC 3.6.1.-, 3.6.1.19, 3.6.1.8), encoded by KSO_006335. KEGG R00720.
- IMP(2-) + H2O <-> 5-formamido-1-(5-phospho-D-ribosyl)imidazole-4-carboxamide(2-) in the intracellular. IMP 1,2-hydrolase (decyclizing) (EC 2.1.2.3, 3.5.4.10), encoded by KSO_016310. KEGG R01127.
- 10-formyltetrahydrofolate(2-) + 5-amino-1-(5-phospho-D-ribosyl)imidazole-4-carboxamide(2-) <-> 5-formamido-1-(5-phospho-D-ribosyl)imidazole-4-carboxamide(2-) + (6S)-5,6,7,8-tetrahydrofolate in the intracellular. 10-Formyltetrahydrofolate:5'-phosphoribosyl-5-amino-4-imidazolecarboxamide formyltransferase (EC 2.1.2.3), encoded by KSO_016310 or KSO_016315 or KSO_018315. KEGG R04560.
- ATP + 5-amino-1-(5-phospho-D-ribosyl)imidazole-4-carboxamide(2-) + formate <-> 5-formamido-1-(5-phospho-D-ribosyl)imidazole-4-carboxamide(2-) + ADP + phosphate in the intracellular. 5-formaminoimidazole-4-carboxamide-1-beta-D-ribofuranosyl 5'-monophosphate synthetase (EC 6.3.4.-), encoded by KSO_016310. KEGG R06975.
- H(+) + N(2)-formyl-N(1)-(5-phospho-D-ribosyl)glycinamide(2-) + (6S)-5,6,7,8-tetrahydrofolate <-> 10-formyltetrahydrofolate(2-) + N(1)-(5-phospho-D-ribosyl)glycinamide(1-) in the intracellular. 10-Formyltetrahydrofolate:5'-phosphoribosylglycinamide formyltransferase (EC 2.1.2.2), encoded by KSO_016315 or KSO_018315 or KSO_016310. KEGG R04325.
- H(+) + N(1)-(5-phospho-D-ribosyl)glycinamide(1-) + ADP + phosphate <-> glycine + ATP + 5-phosphonato-D-ribosylaminium(1-) in the intracellular. 5-Phospho-D-ribosylamine:glycine ligase (ADP-forming) (EC 6.3.4.13), encoded by KSO_016305. KEGG R04144.
- hypoxanthine + D-ribose 5-phosphate <-> IMP(2-) + H2O in the intracellular. 5'-Inosinate phosphoribohydrolase (EC 3.2.2.12), encoded by KSO_019060. KEGG R01128.
- 9H-xanthine + 5-phosphoribosyl diphosphate <-> diphosphate(3-) + 5'-xanthylate(2-) in the intracellular. XMP:pyrophosphate phosphoribosyltransferase (EC 2.4.2.22, 2.4.2.8), encoded by KSO_019060 or KSO_009290. KEGG R02142.
- guanine + 5-phosphoribosyl diphosphate <-> diphosphate(3-) + GMP(3-) in the intracellular. GMP:diphosphate 5-phospho-alpha-D-ribosyltransferase (EC 2.4.2.22, 2.4.2.7, 2.4.2.8), encoded by KSO_019060 or KSO_009290 or KSO_006705. KEGG R01229.
- guanosine + phosphate <-> GMP(3-) + H2O in the intracellular. Guanosine 5'-monophosphate phosphohydrolase (EC 3.1.3.1, 3.1.3.2, 3.1.3.25, 3.1.3.31, 3.1.3.5, 3.1.3.6, 3.6.1.11), encoded by KSO_015150. KEGG R01227.
- H2O + GTP <-> H(+) + diphosphate(3-) + GMP(3-) in the intracellular. GTP diphosphohydrolase (diphosphate-forming) (EC 3.5.4.25, 3.6.1.19, 3.6.1.55, 3.6.1.8, 3.6.1.9), encoded by KSO_006335. KEGG R00426.
- H(+) + ATP + sulfate <-> diphosphate(3-) + adenosine 5'-phosphosulfate in the intracellular. ATP:sulfate adenylyltransferase (EC 2.7.7.4), encoded by KSO_011645. KEGG R00529.
- H(+) + 3'-phosphoadenosine-5'-phosphosulfate + ADP <-> adenosine 5'-phosphosulfate + ATP in the intracellular. ATP:adenylylsulfate 3'-phosphotransferase (EC 2.7.1.25), encoded by KSO_011640. KEGG R00509.
- H(+) + diphosphate(3-) + 5'-xanthylate(2-) <-> XTP(3-) + H2O in the intracellular. XTP pyrophosphohydrolase (EC 3.6.1.-, 3.6.1.19), encoded by KSO_006335. KEGG R02720.
- dITP + H2O <-> H(+) + diphosphate(3-) + dIMP in the intracellular. 2'-Deoxyinosine-5'-triphosphate pyrophosphohydrolase (EC 3.6.1.-, 3.6.1.19), encoded by KSO_006335. KEGG R03531.
- 5-phosphoribosyl diphosphate + 5-amino-4-imidazolecarboxyamide <-> diphosphate(3-) + 5-amino-1-(5-phospho-D-ribosyl)imidazole-4-carboxamide(2-) in the intracellular. 1-(5'-Phosphoribosyl)-5-amino-4-imidazolecarboxamide:pyrophosphate phosphoribosyltransferase (EC 2.4.2.7), encoded by KSO_006705. KEGG R04378.
- (2S)-2-[5-amino-1-(5-O-phosphonato-beta-D-ribosyl)imidazole-4-carboxamido]succinate <-> 5-amino-1-(5-phospho-D-ribosyl)imidazole-4-carboxamide(2-) + fumarate(2-) in the intracellular. 1-(5'-Phosphoribosyl)-5-amino-4-(N-succinocarboxamide)-imidazole AMP-lyase (EC 4.3.2.2), encoded by KSO_016350. KEGG R04559.
- H2O + 5'-xanthylate(2-) <-> xanthosine + phosphate in the intracellular. Xanthosine 5'-phosphate phosphohydrolase (EC 3.1.3.5), encoded by KSO_015150. KEGG R02719.
- 9H-xanthine + alpha-D-ribose 1-phosphate(2-) <-> xanthosine + phosphate in the intracellular. Xanthosine:orthophosphate ribosyltransferase (EC 2.4.2.-, 2.4.2.1), encoded by KSO_008600 or KSO_009635. KEGG R02297.
- hypoxanthine + alpha-D-ribose 1-phosphate(2-) <-> inosine + phosphate in the intracellular. inosine:phosphate alpha-D-ribosyltransferase (EC 2.4.2.1, 2.4.2.15, 2.4.2.44), encoded by KSO_008600 or KSO_009635. KEGG R01863.
- H(+) + GTP + ADP <-> ATP + GDP(2-) in the intracellular. ATP:GDP phosphotransferase (EC 2.7.4.6, 2.7.4.8), encoded by KSO_008975 or KSO_005915. KEGG R00330.
- H(+) + AMP + 5-phosphoribosyl diphosphate <-> ATP + D-ribose 5-phosphate in the intracellular. ATP:D-ribose-5-phosphate diphosphotransferase (EC 2.7.6.1), encoded by KSO_019145. KEGG R01049.
- alpha-D-ribose 1-phosphate(2-) <-> D-ribose 5-phosphate in the intracellular. D-Ribose 1,5-phosphomutase (EC 5.4.2.2, 5.4.2.7), encoded by KSO_008595 or KSO_015090. KEGG R01057.
- H2O + ADP-D-ribose <-> 2 H(+) + AMP + D-ribose 5-phosphate in the intracellular. ADP-ribose ribophosphohydrolase (EC 3.6.1.-, 3.6.1.13, 3.6.1.21, 3.6.1.53), encoded by KSO_008530. KEGG R01054.
- H(+) + (2S)-2-[5-amino-1-(5-O-phosphonato-beta-D-ribosyl)imidazole-4-carboxamido]succinate + ADP + phosphate <-> ATP + L-aspartate(1-) + 5-amino-1-(5-phosphonato-D-ribosyl)imidazole-4-carboxylate in the intracellular. 1-(5-Phosphoribosyl)-5-amino-4-carboxyimidazole:L-aspartate ligase (ADP-forming) (EC 6.3.2.6), encoded by KSO_016345. KEGG R04591.
- 5-amino-1-(5-phosphonato-D-ribosyl)imidazole-4-carboxylate <-> 5-carboxylatoamino-1-(5-O-phosphonato-D-ribosyl)imidazole(3-) in the intracellular. 5-carboxyamino-1-(5-phospho-D-ribosyl)imidazole carboxymutase (EC 5.4.99.18), encoded by KSO_016360. KEGG R07405.
- ATP + ADP <-> ATP + ADP in the intracellular. ATP:ADP phosphatransferase (EC 2.4.2.12, 2.7.4.6, 3.6.4.10), encoded by KSO_008975 or KSO_005915. KEGG R00124.
- AMP + ATP <-> 2 ADP in the intracellular. ATP:AMP phosphotransferase (EC 2.7.4.3), encoded by KSO_018715. KEGG R00127.
- H(+) + ATP + IDP <-> ITP(3-) + ADP in the intracellular. ATP:IDP phosphotransferase (EC 2.7.4.6), encoded by KSO_008975. KEGG R00722.
- H2O + Allantoin <-> H(+) + allantoate in the intracellular. Allantoin amidohydrolase (EC 3.5.2.5), encoded by KSO_004385. KEGG R02424, R02425.
- H(+) + AMP + guanosine 3'-diphosphate 5'-triphosphate <-> ATP + GTP in the intracellular. ATP:GTP 3'-diphosphotransferase (EC 2.7.6.5), encoded by KSO_006710 or KSO_014035. KEGG R00429.
- H2O + 2',3'-cyclic GMP <-> H(+) + 3'-GMP in the intracellular. 2',3'-Cyclic GMP 3'-nucleotidohydrolase (EC 3.1.4.16), encoded by KSO_015790. KEGG R05135.
- H2O + 2',3'-cyclic AMP <-> H(+) + 3'-AMP in the intracellular. 2',3'-Cyclic AMP 3'-nucleotidohydrolase (EC 3.1.4.16), encoded by KSO_015790. KEGG R03537.
- dIDP + ATP <-> dITP + ADP in the intracellular. ATP:dIDP phosphotransferase (EC 2.7.4.6), encoded by KSO_008975. KEGG R03530.
- H(+) + AMP + ADP <-> adenosine + ATP in the intracellular. ATP:adenosine 5'-phosphotransferase (EC 2.7.1.20, 2.7.1.74), encoded by KSO_019335 or KSO_015150. KEGG R00185.
- adenosine + phosphate <-> AMP + H2O in the intracellular. Adenosine 5'-monophosphate phosphohydrolase (EC 3.1.3.1, 3.1.3.2, 3.1.3.31, 3.1.3.5, 3.1.3.6, 3.6.1.11, 3.6.1.5, 3.6.1.9), encoded by KSO_015150 or KSO_019335. KEGG R00183.
- adenosine + phosphate <-> adenine + alpha-D-ribose 1-phosphate(2-) in the intracellular. Adenosine:phosphate alpha-D-ribosyltransferase (EC 2.4.2.1, 2.4.2.28), encoded by KSO_008600 or KSO_009635. KEGG R01561.
- H2O + adenosine <-> adenine + beta-D-ribose in the intracellular. Adenosine ribohydrolase (EC 3.2.2.1, 3.2.2.7, 3.2.2.8), encoded by KSO_008600 or KSO_009635. KEGG R01245.
- guanine + alpha-D-ribose 1-phosphate(2-) <-> guanosine + phosphate in the intracellular. guanosine:phosphate alpha-D-ribosyltransferase (EC 2.4.2.1, 2.4.2.15), encoded by KSO_008600 or KSO_009635. KEGG R02147.

Genes: KSO_005915, KSO_008975, KSO_002930, KSO_010665, KSO_015575, KSO_019145, KSO_008595, KSO_015090, KSO_010740, KSO_010745, KSO_004360, KSO_016325, KSO_016305, KSO_016315, KSO_018315, KSO_016310, KSO_016320, KSO_016350, KSO_016345, KSO_011085, KSO_001865, KSO_011595, KSO_018685, KSO_018860, KSO_018865, KSO_005890, KSO_005970, KSO_007455, KSO_011140, KSO_019245, KSO_019310, KSO_019400, KSO_018715, KSO_000355, KSO_015150, KSO_019335, KSO_006705, KSO_008600, KSO_009635, KSO_012230, KSO_016295, KSO_004550, KSO_019365, KSO_016395, KSO_019060, KSO_009290, KSO_011600, KSO_004385, KSO_002115, KSO_002120, KSO_002125, KSO_006710, KSO_014035, KSO_011645, KSO_011640, KSO_016330, KSO_016335, KSO_016340, KSO_006335, KSO_015790, KSO_019330, KSO_008530, KSO_016355, KSO_016360